Organism: Saccharomyces cerevisiae S288C
Source: YMDB

## Reactions of these enzymes among the pathway's metabolites
1. PA(12:0/15:0) + Hydrogen Ion + Cytidine triphosphate => Pyrophosphate + CDP-DG(12:0/15:0); enzyme: Phosphatidate cytidylyltransferase (CDS1), Phosphatidate cytidylyltransferase, mitochondrial (TAM41)
2. CDP-DG(12:0/15:0) + Glycerol 3-phosphate => PGP(16:0/16:0) + Hydrogen Ion + Cytidine monophosphate; enzyme: CDP-diacylglycerol--glycerol-3-phosphate 3-phosphatidyltransferase (PGS1)
3. PGP(16:0/16:0) + water => phosphate + PG(16:0/16:0); enzyme: Phosphatidylglycerophosphatase GEP4, mitochondrial (GEP4)
4. PG(16:0/16:0) + CDP-DG(20:1(11Z)/23:1(11Z)) => Cytidine monophosphate + Hydrogen Ion + CL(12:0/15:0/20:1(11Z)/23:1(11Z)); enzyme: Cardiolipin synthase (CRD1)
5. CL(12:0/15:0/20:1(11Z)/23:1(11Z)) => 1-MLCL(0:0/16:0/16:0/16:0); enzyme: Cld1p (N1P9W4)
6. 2-MLCL(16:0/16:0/16:0/0:0) => CL(12:0/15:0/20:1(11Z)/23:1(11Z)); enzyme: Taz1p (N1NWI7)

## Proteins
Probable 1-acyl-sn-glycerol-3-phosphate acyltransferase (SLC1, YDL052C, P33333); Glycerol-3-phosphate O-acyltransferase 1 (GPT1, YBL011W, P32784); Glycerol-3-phosphate O-acyltransferase 2 (GPT2, YKR067W, P36148); Lysophospholipid acyltransferase (ALE1, YOR175C, Q08548); CDP-diacylglycerol--glycerol-3-phosphate 3-phosphatidyltransferase (PGS1, YCL004W, P25578); Phosphatidate cytidylyltransferase (CDS1, YBR029C, P38221); Cardiolipin synthase (CRD1, YDL142C, Q07560); Lipase 5 (TGL5, YOR081C, Q12043); Lipase 4 (TGL4, YKR089C, P36165); Phosphatidylglycerophosphatase GEP4, mitochondrial (GEP4, YHR100C, P38812); Taz1p (N1NWI7); Cld1p (N1P9W4); Mitochondrial distribution and morphology protein 35 (MDM35, YKL053C-A, O60200); Mitochondrial distribution and morphology protein 10 (MDM10, YAL010C, P18409); Maintenance of mitochondrial morphology protein 1 (MMM1, YLL006W, P41800); Mitochondrial distribution and morphology protein 34 (MDM34, YGL219C, P53083); Phosphatidate cytidylyltransferase, mitochondrial (TAM41, YGR046W, P53230); Protein UPS1, mitochondrial (UPS1, YLR193C, Q05776); Lysophosphatidic acid:oleoyl-CoA acyltransferase 1 (LOA1, YPR139C, Q06508); Mitochondrial distribution and morphology protein 12 (MDM12, YOL009C, Q92328)

## Metabolites
Coenzyme A; Glycerol 3-phosphate; Pyrophosphate; LPA(16:0/0:0); Cytidine triphosphate; Palmityl-CoA; Dihydroxyacetone phosphate; Cytidine monophosphate; NADPH; NADP; hexadec-2-enoyl-CoA; palmitoyl-CoA; hydron; water; phosphate; PA(16:0/16:1(9Z)); CL(12:0/15:0/20:1(11Z)/23:1(11Z)); 1-MLCL(0:0/16:0/16:0/16:0); 2-MLCL(16:0/16:0/16:0/0:0); CDP-DG(12:0/15:0); CDP-DG(20:1(11Z)/23:1(11Z)); PA(12:0/15:0); PGP(16:0/16:0); PG(16:0/16:0); Glycerone phosphate

Pathway: Cardiolipin Biosynthesis CL(12:0/15:0/20:1(11Z)/23:1(11Z)) (PW006916)